EMBL GEMs Varibaculum cambriense DSM 15806: Folate Metabolism
Organism: Varibaculum cambriense DSM 15806
8 reactions and 6 genes.
The model file names no subsystems; reactions are grouped by the subsystem or pathway that their identifiers have in BiGG, VMH, KEGG or MetaCyc, so a group may be only a fragment of its pathway.

- NADPH + Folate => 7,8-Dihydrofolate + NADP+ in the cytosol. Folate reductase (EC 1.5.1.3), encoded by WP_027723641.1.
- Glycolaldehyde + H2O + NAD+ => Glycolate + 2 H+ + NADH in the cytosol. Glycolaldehyde dehydrogenase (EC 1.2.1.21), encoded by F605_RS0102405 [WP_022864317_1].
- ATP + 2 Amino 4 hydroxy 6 hydroxymethyl 7 8 dihydropteridine => AMP + H+ + 2 Amino 4 hydroxy 6 hydroxymethyl 7 8 dihydropteridine diphosphate in the cytosol. 2-amino-4-hydroxy-6-hydroxymethyldihydropteridine diphosphokinase, encoded by folK [WP_022864393_1].
- 4-Aminobenzoate + 2 Amino 4 hydroxy 6 hydroxymethyl 7 8 dihydropteridine diphosphate => Dihydropteroate + Diphosphate in the cytosol. Dihydropteroate synthase (EC 2.5.1.15), encoded by folK [WP_022864393_1] or folP [WP_022864394_1].
- 5,10-Methylenetetrahydrofolate + NADP+ <=> 5,10-Methenyltetrahydrofolate + NADPH in the cytosol. Methylenetetrahydrofolate dehydrogenase (NADP) (EC 1.5.1.5), encoded by F605_RS0104920 [WP_022864792_1].
- H2O + 5,10-Methenyltetrahydrofolate <=> 10-Formyltetrahydrofolate + H+ in the cytosol. Methenyltetrahydrofolate cyclohydrolase (EC 3.5.4.9), encoded by F605_RS0104920 [WP_022864792_1].
- 10-Formyltetrahydrofolate + H2O => Formate + H+ + 5,6,7,8-Tetrahydrofolate in the cytosol. Formyltetrahydrofolate deformylase (EC 3.5.1.10), encoded by purU [WP_022865255_1].
- 5,10-Methylenetetrahydrofolate + NAD+ => 5,10-Methenyltetrahydrofolate + NADH in the cytosol. Methylenetetrahydrofolate dehydrogenase  NAD (EC 1.5.1.15), encoded by F605_RS0104920 [WP_022864792_1].